Glycerophospholipid metabolism in Helicobacter pylori Rif1
Subsystem of AGORA2 Helicobacter pylori Rif1, a genome-scale metabolic model of Helicobacter pylori Rif1, version 2.01. It holds 141 reactions and 33 genes.
Reactions are grouped by the subsystem they have in other AGORA2 strains.

1. S-adenosylhomocysteine nucleosidase (AHCYSNS), EC 3.2.2.9
   S-Adenosyl-L-homocysteine + H2O => Adenine + S-Ribosyl-L-homocysteine  (cytoplasm)

2. 14-methyl-hexa-decanoyl-ACP[acyl-carrier-protein] transferase (AIHPDCOATA), EC 2.3.1.180
   14-methyl-hexa-decanoyl-ACP + CoA <=> acyl carrier protein + fa12coa,Anteiso-C17:0 CoA Anteisoheptadecanoyl-CoA  (cytoplasm)
   Genes: C695_RS00475 or WP_001199067.1

3. 2-methylbutanoyl-CoA[acyl-carrier-protein] transferase (2MBCOATA), EC 2.3.1.180
   2-methylbutanoyl-CoA(4-) + acyl carrier protein <=> 2-methylbutanoyl-ACP,2-methylbutyryl-ACP + CoA  (cytoplasm)
   Genes: C695_RS00475 or WP_001199067.1

4. 12-methyl-tetra-decanoyl-ACP[acyl-carrier-protein] transferase (AIPDCOATA), EC 2.3.1.180
   12-methyl-tetra-decanoyl-ACP + CoA <=> acyl carrier protein + fa4coa,Anteiso-C15:0 CoA Anteisopentadecanoyl-CoA  (cytoplasm)
   Genes: WP_001199067.1 or C695_RS00475

5. 2-methylpropionyl-CoA[acyl-carrier-protein] transferase (IBCOATA), EC 2.3.1.180
   acyl carrier protein + isobutyryl-CoA(4-) <=> 2-methylpropionyl-ACP,isobutyryl-ACP + CoA  (cytoplasm)
   Genes: C695_RS00475 or WP_001199067.1

6. 14-methyl-pentadecanoyl-ACP[acyl-carrier-protein] transferase (IHDCOATA), EC 2.3.1.180
   14-methyl-pentadecanoyl-ACP + CoA <=> acyl carrier protein + fa6coa,Iso-C16:0 CoA Isohexadecanoyl-CoA  (cytoplasm)
   Genes: C695_RS00475 or WP_001199067.1

7. 15-methyl-hexa-decanoyl-ACP[acyl-carrier-protein] transferase (IHPDCOATA), EC 2.3.1.180
   15-methyl-hexa-decanoyl-ACP + CoA <=> acyl carrier protein + fa11coa, Iso-C17:0 CoA Isoheptadecanoyl-CoA  (cytoplasm)
   Genes: WP_001199067.1 or C695_RS00475

8. 13-methyl-tetra-decanoyl-ACP[acyl-carrier-protein] transferase (IPDCOATA), EC 2.3.1.180
   13-methyl-tetra-decanoyl-ACP + CoA <=> acyl carrier protein + fa3coa,Iso-C15:0 CoA Isopentadecanoyl-CoA  (cytoplasm)
   Genes: C695_RS00475 or WP_001199067.1

9. 12-methyl-tridecanoyl-ACP[acyl-carrier-protein] transferase (ITDCOATA), EC 2.3.1.180
   12-methyl-tridecanoyl-ACP + CoA <=> acyl carrier protein + fa1coa,Iso-C14:0 CoA Isotetradecanoyl-CoA  (cytoplasm)
   Genes: WP_001199067.1 or C695_RS00475

10. 3-methylbutanoyl-CoA[acyl-carrier-protein] transferase (IVCOATA), EC 2.3.1.180
   acyl carrier protein + Isovaleryl-CoA <=> 3-methylbutanoyl-ACP,isovaleryl-ACP + CoA  (cytoplasm)
   Genes: C695_RS00475 or WP_001199067.1

11. Malonyl CoAacyl carrier protein S malonyltransferase (MACPMT)
   acyl carrier protein + Malonyl-CoA => CoA + Malonyl-[acyl-carrier protein]  (cytoplasm)
   Genes: C695_RS00475 or WP_001199067.1

12. hexadecanoyl-ACP[acyl-carrier-protein] transferase (PMTCOATA), EC 2.3.1.180
   CoA + Palmitoyl-ACP (n-C16:0ACP) <=> acyl carrier protein + Palmitoyl-CoA (n-C16:0CoA)  (cytoplasm)
   Genes: C695_RS00475 or WP_001199067.1

13. stearyl-ACP[acyl-carrier-protein] transferase (STCOATA), EC 2.3.1.180
   CoA + Octadecanoyl-ACP (n-C18:0ACP) <=> acyl carrier protein + Stearoyl-CoA (n-C18:0CoA)  (cytoplasm)
   Genes: C695_RS00475 or WP_001199067.1

14. tetradecanoyl-ACP[acyl-carrier-protein] transferase (TDCOATA), EC 2.3.1.180
   CoA + Myristoyl-ACP (n-C14:0ACP) <=> acyl carrier protein + Tetradecanoyl-CoA (n-C14:0CoA)  (cytoplasm)
   Genes: WP_001199067.1 or C695_RS00475

15. myristoyl-1-acylglycerol-3-phosphate O-acyltransferase (ACOAAGPAT140), EC 2.3.1.51
   1-tetradecanoyl-sn-glycerol 3-phosphate + Tetradecanoyl-CoA (n-C14:0CoA) => CoA + 1,2-ditetradecanoyl-sn-glycerol 3-phosphate  (cytoplasm)
   Genes: WP_000841286.1 or C695_RS06940

16. CDP-diacylglycerol synthetase (n-C14:0) (DASYN140), EC 2.7.7.41
   CTP + H+ + 1,2-ditetradecanoyl-sn-glycerol 3-phosphate => CDP-1,2-ditetradecanoylglycerol + Diphosphate  (cytoplasm)
   Genes: WP_000656886.1 or C695_RS01110

17. CDP-Diacylglycerol pyrophostatase (n-C14:0) (CDAPPA140), EC 3.6.1.26
   CDP-1,2-ditetradecanoylglycerol + H2O => CMP + 2 H+ + 1,2-ditetradecanoyl-sn-glycerol 3-phosphate  (cytoplasm)
   Genes: WP_000708956.1 or C695_RS04430

18. Phosphatidylglycerol synthase (n-C14:0) (PGSA140), EC 2.7.8.5
   CDP-1,2-ditetradecanoylglycerol + Glycerol 3-phosphate => CMP + H+ + Phosphatidylglycerophosphate (ditetradecanoyl, n-C14:0)  (cytoplasm)
   Genes: WP_001862813.1 or C695_RS05230

19. phosphatidylglycerol phosphate phosphatase (n-C14:0) (PGPP140), EC 3.1.3.27
   H2O + Phosphatidylglycerophosphate (ditetradecanoyl, n-C14:0) => Phosphatidylglycerol (ditetradecanoyl, n-C14:0) + phosphate  (cytoplasm)
   Genes: WP_000357337.1 or C695_RS03745

20. myristoyl-cardiolipin synthase (CLPNS140), EC 2.7.8.-
   2 Phosphatidylglycerol (ditetradecanoyl, n-C14:0) <=> cardiolipin (tetratetradecanoyl, n-C14:0) + Glycerol  (cytoplasm)
   Genes: C695_RS00980

21. palmitoyl-cardiolipin synthase (CLPNS160), EC 2.7.8.-
   2 Phosphatidylglycerol (dihexadecanoyl, n-C16:0) <=> cardiolipin (tetrahexadecanoyl, n-C16:0) + Glycerol  (cytoplasm)
   Genes: C695_RS00980

22. stearoyl-cardiolipin synthase (CLPNS180), EC 2.7.8.-
   2 Phosphatidylglycerol (dioctadecanoyl, n-C18:0) <=> cardiolipin (tetraoctadecanoyl, n-C18:0) + Glycerol  (cytoplasm)
   Genes: C695_RS00980

23. anteisopentadecanoyl-cardiolipin synthase (CLPNSAI15), EC 2.7.8.-
   2 Phosphatidylglycerol (12-methyl-tetradecanoyl, anteiso-C15) <=> cardiolipin (12-methyl-tetradecanoyl, anteiso-C15) + Glycerol  (cytoplasm)
   Genes: C695_RS00980

24. anteisoheptadecanoyl-cardiolipin synthase (CLPNSAI17), EC 2.7.8.-
   2 Phosphatidylglycerol (14-methyl-hexadecanoyl, anteiso-C17) <=> cardiolipin (14-methyl-hexadecanoyl, anteiso-C17) + Glycerol  (cytoplasm)
   Genes: C695_RS00980

25. isotetradecanoyl-cardiolipin synthase (CLPNSI14), EC 2.7.8.-
   2 Phosphatidylglycerol (12-methyltridecanoyl, iso-C14) <=> cardiolipin (12-methyl-tridecanoyl, iso-C14) + Glycerol  (cytoplasm)
   Genes: C695_RS00980

26. isopentadecanoyl-cardiolipin synthase (CLPNSI15), EC 2.7.8.-
   2 Phosphatidylglycerol (13-methyltetradecanoyl, iso-C15) <=> cardiolipin (13-methyl-tetradecanoyl, iso-C15) + Glycerol  (cytoplasm)
   Genes: C695_RS00980

27. isohexadecanoyl-cardiolipin synthase (CLPNSI16), EC 2.7.8.-
   2 Phosphatidylglycerol (14-methylpentadecanoyl, iso-C16) <=> cardiolipin (14-methyl-pentadecanoyl, iso-C16) + Glycerol  (cytoplasm)
   Genes: C695_RS00980

28. isoheptadecanoyl-cardiolipin synthase (CLPNSI17), EC 2.7.8.-
   2 Phosphatidylglycerol (15-methyl-hexadecanoyl, iso-C17) <=> cardiolipin (15-methyl-hexadecanoyl, iso-C17) + Glycerol  (cytoplasm)
   Genes: C695_RS00980

29. Glycerol Kinase (GLYK), EC 2.7.1.30
   ATP + Glycerol => ADP + Glycerol 3-phosphate + H+  (cytoplasm)

30. glycerol-3-phosphate acyltransferase (C12:0) (G3PAT120), EC 2.3.1.15
   Dodecanoyl-ACP (n-C12:0ACP) + Glycerol 3-phosphate => 1-acyl-sn-glycerol 3-phosphate(2-) + acyl carrier protein  (cytoplasm)
   Genes: WP_000446716.1 or (C695_RS07775 and C695_RS01035)

31. 1-tetradecanoyl-sn-glycerol 3-phosphate O-acyltransferase (n-C12:0) (AGPAT120), EC 2.3.1.51
   1-acyl-sn-glycerol 3-phosphate(2-) + Dodecanoyl-ACP (n-C12:0ACP) => acyl carrier protein + 1,2-didodecanoyl-sn-glycerol 3-phosphate  (cytoplasm)
   Genes: WP_000841286.1 or C695_RS06940

32. CDP-diacylglycerol synthetase (n-C12:0) (DASYN120), EC 2.7.7.41
   CTP + H+ + 1,2-didodecanoyl-sn-glycerol 3-phosphate => CDP-1,2-didodecanoylglycerol + Diphosphate  (cytoplasm)
   Genes: C695_RS01110 or WP_000656886.1

33. CDP-Diacylglycerol pyrophostatase (n-C12:0) (CDAPPA120), EC 3.6.1.26
   CDP-1,2-didodecanoylglycerol + H2O => CMP + 2 H+ + 1,2-didodecanoyl-sn-glycerol 3-phosphate  (cytoplasm)
   Genes: WP_000708956.1 or C695_RS04430

34. Phosphatidylglycerol synthase (n-C12:0) (PGSA120), EC 2.7.8.5
   CDP-1,2-didodecanoylglycerol + Glycerol 3-phosphate => CMP + H+ + Phosphatidylglycerophosphate (didodecanoyl, n-C12:0)  (cytoplasm)
   Genes: C695_RS05230 or WP_001862813.1

35. phosphatidylglycerol phosphate phosphatase (n-C14:0) (PGPP120), EC 3.1.3.27
   H2O + Phosphatidylglycerophosphate (didodecanoyl, n-C12:0) => Phosphatidylglycerol (didodecanoyl, n-C12:0) + phosphate  (cytoplasm)
   Genes: C695_RS03745 or WP_000357337.1

36. Phosphatidylserine syntase (n-C12:0) (PSSA120), EC 2.7.8.8
   CDP-1,2-didodecanoylglycerol + L-serine => CMP + H+ + phosphatidylserine (didodecanoyl, n-C12:0)  (cytoplasm)
   Genes: C695_RS05505 or WP_001122183.1

37. glycerol-3-phosphate acyltransferase (C14:0) (G3PAT140), EC 2.3.1.15
   Glycerol 3-phosphate + Myristoyl-ACP (n-C14:0ACP) => 1-tetradecanoyl-sn-glycerol 3-phosphate + acyl carrier protein  (cytoplasm)
   Genes: WP_000446716.1 or (C695_RS07775 and C695_RS01035)

38. 1-tetradecanoyl-sn-glycerol 3-phosphate O-acyltransferase (n-C14:0) (AGPAT140), EC 2.3.1.51
   1-tetradecanoyl-sn-glycerol 3-phosphate + Myristoyl-ACP (n-C14:0ACP) => acyl carrier protein + 1,2-ditetradecanoyl-sn-glycerol 3-phosphate  (cytoplasm)
   Genes: WP_000841286.1 or C695_RS06940

39. glycerol-3-phosphate acyltransferase (C14:1) (G3PAT141), EC 2.3.1.15
   Glycerol 3-phosphate + cis-tetradec-7-enoyl-[acyl-carrier protein] (n-C14:1) => 1-tetradec-7-enoyl-sn-glycerol 3-phosphate + acyl carrier protein  (cytoplasm)
   Genes: WP_000446716.1 or (C695_RS07775 and C695_RS01035)

40. 1-tetradec-7-enoyl-sn-glycerol 3-phosphate O-acyltransferase (n-C14:1) (AGPAT141), EC 2.3.1.51
   1-tetradec-7-enoyl-sn-glycerol 3-phosphate + cis-tetradec-7-enoyl-[acyl-carrier protein] (n-C14:1) => acyl carrier protein + 1,2-ditetradec-7-enoyl-sn-glycerol 3-phosphate  (cytoplasm)
   Genes: C695_RS06940 or WP_000841286.1

41. CDP-diacylglycerol synthetase (n-C14:1) (DASYN141), EC 2.7.7.41
   CTP + H+ + 1,2-ditetradec-7-enoyl-sn-glycerol 3-phosphate => CDP-1,2-ditetradec-7-enoylglycerol + Diphosphate  (cytoplasm)
   Genes: WP_000656886.1 or C695_RS01110

42. CDP-Diacylglycerol pyrophostatase (n-C14:1) (CDAPPA141), EC 3.6.1.26
   CDP-1,2-ditetradec-7-enoylglycerol + H2O => CMP + 2 H+ + 1,2-ditetradec-7-enoyl-sn-glycerol 3-phosphate  (cytoplasm)
   Genes: C695_RS04430 or WP_000708956.1

43. Phosphatidylglycerol synthase (n-C14:1) (PGSA141), EC 2.7.8.5
   CDP-1,2-ditetradec-7-enoylglycerol + Glycerol 3-phosphate => CMP + H+ + Phosphatidylglycerophosphate (ditetradec-7-enoyl, n-C14:1)  (cytoplasm)
   Genes: C695_RS05230 or WP_001862813.1

44. phosphatidylglycerol phosphate phosphatase (n-C14:1) (PGPP141), EC 3.1.3.27
   H2O + Phosphatidylglycerophosphate (ditetradec-7-enoyl, n-C14:1) => Phosphatidylglycerol (ditetradec-7-enoyl, n-C14:1) + phosphate  (cytoplasm)
   Genes: WP_000357337.1 or C695_RS03745

45. Phosphatidylserine syntase (n-C14:1) (PSSA141), EC 2.7.8.8
   CDP-1,2-ditetradec-7-enoylglycerol + L-serine => CMP + H+ + phosphatidylserine (ditetradec-7-enoyl, n-C14:1)  (cytoplasm)
   Genes: WP_001122183.1 or C695_RS05505

46. glycerol-3-phosphate acyltransferase (C16:0) (G3PAT160), EC 2.3.1.15
   Glycerol 3-phosphate + Palmitoyl-ACP (n-C16:0ACP) => 1-hexadecanoyl-sn-glycerol 3-phosphate + acyl carrier protein  (cytoplasm)
   Genes: WP_000446716.1 or (C695_RS07775 and C695_RS01035)

47. palmitoyl-1-acylglycerol-3-phosphate O-acyltransferase (ACOAAGPAT160), EC 2.3.1.51
   1-hexadecanoyl-sn-glycerol 3-phosphate + Palmitoyl-CoA (n-C16:0CoA) => CoA + 1,2-dihexadecanoyl-sn-glycerol 3-phosphate  (cytoplasm)
   Genes: WP_000841286.1 or C695_RS06940

48. CDP-diacylglycerol synthetase (n-C16:0) (DASYN160), EC 2.7.7.41
   CTP + H+ + 1,2-dihexadecanoyl-sn-glycerol 3-phosphate => CDP-1,2-dihexadecanoylglycerol + Diphosphate  (cytoplasm)
   Genes: WP_000656886.1 or C695_RS01110

49. CDP-Diacylglycerol pyrophostatase (n-C16:0) (CDAPPA160), EC 3.6.1.26
   CDP-1,2-dihexadecanoylglycerol + H2O => CMP + 2 H+ + 1,2-dihexadecanoyl-sn-glycerol 3-phosphate  (cytoplasm)
   Genes: C695_RS04430 or WP_000708956.1

50. Phosphatidylglycerol synthase (n-C16:0) (PGSA160), EC 2.7.8.5
   CDP-1,2-dihexadecanoylglycerol + Glycerol 3-phosphate => CMP + H+ + Phosphatidylglycerophosphate (dihexadecanoyl, n-C16:0)  (cytoplasm)
   Genes: WP_001862813.1 or C695_RS05230

51. phosphatidylglycerol phosphate phosphatase (n-C16:0) (PGPP160), EC 3.1.3.27
   H2O + Phosphatidylglycerophosphate (dihexadecanoyl, n-C16:0) => Phosphatidylglycerol (dihexadecanoyl, n-C16:0) + phosphate  (cytoplasm)
   Genes: WP_000357337.1 or C695_RS03745

52. Phosphatidylserine syntase (n-C16:0) (PSSA160), EC 2.7.8.8
   CDP-1,2-dihexadecanoylglycerol + L-serine => CMP + H+ + phosphatidylserine (dihexadecanoyl, n-C16:0)  (cytoplasm)
   Genes: WP_001122183.1 or C695_RS05505

53. 1-hexadecanoyl-sn-glycerol 3-phosphate O-acyltransferase (n-C16:0) (AGPAT160), EC 2.3.1.51
   1-hexadecanoyl-sn-glycerol 3-phosphate + Palmitoyl-ACP (n-C16:0ACP) => acyl carrier protein + 1,2-dihexadecanoyl-sn-glycerol 3-phosphate  (cytoplasm)
   Genes: WP_000841286.1 or C695_RS06940

54. glycerol-3-phosphate acyltransferase (C16:1) (G3PAT161), EC 2.3.1.15
   Glycerol 3-phosphate + cis-hexadec-9-enoyl-[acyl-carrier protein] (n-C16:1) => 1-hexadec-9-enoyl-sn-glycerol 3-phosphate + acyl carrier protein  (cytoplasm)
   Genes: WP_000446716.1 or (C695_RS01035 and C695_RS07775)

55. 1-hexadec-7-enoyl-sn-glycerol 3-phosphate O-acyltransferase (n-C16:1) (AGPAT161), EC 2.3.1.51
   1-hexadec-9-enoyl-sn-glycerol 3-phosphate + cis-hexadec-9-enoyl-[acyl-carrier protein] (n-C16:1) => acyl carrier protein + 1,2-dihexadec-9-enoyl-sn-glycerol 3-phosphate  (cytoplasm)
   Genes: WP_000841286.1 or C695_RS06940

56. CDP-diacylglycerol synthetase (n-C16:1) (DASYN161), EC 2.7.7.41
   CTP + H+ + 1,2-dihexadec-9-enoyl-sn-glycerol 3-phosphate => CDP-1,2-dihexadec-9-enoylglycerol + Diphosphate  (cytoplasm)
   Genes: WP_000656886.1 or C695_RS01110

57. CDP-Diacylglycerol pyrophostatase (n-C16:1) (CDAPPA161), EC 3.6.1.26
   CDP-1,2-dihexadec-9-enoylglycerol + H2O => CMP + 2 H+ + 1,2-dihexadec-9-enoyl-sn-glycerol 3-phosphate  (cytoplasm)
   Genes: C695_RS04430 or WP_000708956.1

58. Phosphatidylglycerol synthase (n-C16:1) (PGSA161), EC 2.7.8.5
   CDP-1,2-dihexadec-9-enoylglycerol + Glycerol 3-phosphate => CMP + H+ + Phosphatidylglycerophosphate (dihexadec-9-enoyl, n-C16:1)  (cytoplasm)
   Genes: WP_001862813.1 or C695_RS05230

59. phosphatidylglycerol phosphate phosphatase (n-C16:1) (PGPP161), EC 3.1.3.27
   H2O + Phosphatidylglycerophosphate (dihexadec-9-enoyl, n-C16:1) => Phosphatidylglycerol (dihexadec-9-enoyl, n-C16:1) + phosphate  (cytoplasm)
   Genes: WP_000357337.1 or C695_RS03745

60. Phosphatidylserine syntase (n-C16:1) (PSSA161), EC 2.7.8.8
   CDP-1,2-dihexadec-9-enoylglycerol + L-serine => CMP + H+ + phosphatidylserine (dihexadec-9-enoyl, n-C16:1)  (cytoplasm)
   Genes: WP_001122183.1 or C695_RS05505

61. glycerol-3-phosphate acyltransferase (C18:0) (G3PAT180), EC 2.3.1.15
   Glycerol 3-phosphate + Octadecanoyl-ACP (n-C18:0ACP) => 1-octadecanoyl-sn-glycerol 3-phosphate + acyl carrier protein  (cytoplasm)
   Genes: WP_000446716.1 or (C695_RS01035 and C695_RS07775)

62. stearoyl-1-acylglycerol-3-phosphate O-acyltransferase (ACOAAGPAT180), EC 2.3.1.51
   1-octadecanoyl-sn-glycerol 3-phosphate + Stearoyl-CoA (n-C18:0CoA) => CoA + 1,2-dioctadecanoyl-sn-glycerol 3-phosphate  (cytoplasm)
   Genes: WP_000841286.1 or C695_RS06940

63. CDP-diacylglycerol synthetase (n-C18:0) (DASYN180), EC 2.7.7.41
   CTP + H+ + 1,2-dioctadecanoyl-sn-glycerol 3-phosphate => CDP-1,2-dioctadecanoylglycerol + Diphosphate  (cytoplasm)
   Genes: C695_RS01110 or WP_000656886.1

64. CDP-Diacylglycerol pyrophostatase (n-C18:0) (CDAPPA180), EC 3.6.1.26
   CDP-1,2-dioctadecanoylglycerol + H2O => CMP + 2 H+ + 1,2-dioctadecanoyl-sn-glycerol 3-phosphate  (cytoplasm)
   Genes: C695_RS04430 or WP_000708956.1

65. Phosphatidylglycerol synthase (n-C18:0) (PGSA180), EC 2.7.8.5
   CDP-1,2-dioctadecanoylglycerol + Glycerol 3-phosphate => CMP + H+ + Phosphatidylglycerophosphate (dioctadecanoyl, n-C18:0)  (cytoplasm)
   Genes: C695_RS05230 or WP_001862813.1

66. phosphatidylglycerol phosphate phosphatase (n-C18:0) (PGPP180), EC 3.1.3.27
   H2O + Phosphatidylglycerophosphate (dioctadecanoyl, n-C18:0) => Phosphatidylglycerol (dioctadecanoyl, n-C18:0) + phosphate  (cytoplasm)
   Genes: C695_RS03745 or WP_000357337.1

67. Phosphatidylserine syntase (n-C18:0) (PSSA180), EC 2.7.8.8
   CDP-1,2-dioctadecanoylglycerol + L-serine => CMP + H+ + phosphatidylserine (dioctadecanoyl, n-C18:0)  (cytoplasm)
   Genes: C695_RS05505 or WP_001122183.1

68. Phosphatidylserine decarboxylase (n-C18:0) (PSD180), EC 4.1.1.65
   H+ + phosphatidylserine (dioctadecanoyl, n-C18:0) => CO2 + phosphatidylethanolamine (dioctadecanoyl, n-C18:0)  (cytoplasm)

69. 1-octadecanoyl-sn-glycerol 3-phosphate O-acyltransferase (n-C18:0) (AGPAT180), EC 2.3.1.51
   1-octadecanoyl-sn-glycerol 3-phosphate + Octadecanoyl-ACP (n-C18:0ACP) => acyl carrier protein + 1,2-dioctadecanoyl-sn-glycerol 3-phosphate  (cytoplasm)
   Genes: WP_000841286.1 or C695_RS06940

70. glycerol-3-phosphate acyltransferase (C18:1) (G3PAT181), EC 2.3.1.15
   Glycerol 3-phosphate + cis-octadec-11-enoyl-[acyl-carrier protein] (n-C18:1) => 1-octadec-11-enoyl-sn-glycerol 3-phosphate + acyl carrier protein  (cytoplasm)
   Genes: WP_000446716.1 or (C695_RS07775 and C695_RS01035)

71. 1-octadec-7-enoyl-sn-glycerol 3-phosphate O-acyltransferase (n-C18:1) (AGPAT181), EC 2.3.1.51
   1-octadec-11-enoyl-sn-glycerol 3-phosphate + cis-octadec-11-enoyl-[acyl-carrier protein] (n-C18:1) => acyl carrier protein + 1,2-dioctadec-11-enoyl-sn-glycerol 3-phosphate  (cytoplasm)
   Genes: C695_RS06940 or WP_000841286.1

72. CDP-diacylglycerol synthetase (n-C18:1) (DASYN181), EC 2.7.7.41
   CTP + H+ + 1,2-dioctadec-11-enoyl-sn-glycerol 3-phosphate => CDP-1,2-dioctadec-11-enoylglycerol + Diphosphate  (cytoplasm)
   Genes: WP_000656886.1 or C695_RS01110

73. CDP-Diacylglycerol pyrophostatase (n-C18:1) (CDAPPA181), EC 3.6.1.26
   CDP-1,2-dioctadec-11-enoylglycerol + H2O => CMP + 2 H+ + 1,2-dioctadec-11-enoyl-sn-glycerol 3-phosphate  (cytoplasm)
   Genes: WP_000708956.1 or C695_RS04430

74. Phosphatidylglycerol synthase (n-C18:1) (PGSA181), EC 2.7.8.5
   CDP-1,2-dioctadec-11-enoylglycerol + Glycerol 3-phosphate => CMP + H+ + Phosphatidylglycerophosphate (dioctadec-11-enoyl, n-C18:1)  (cytoplasm)
   Genes: C695_RS05230 or WP_001862813.1

75. phosphatidylglycerol phosphate phosphatase (n-C18:1) (PGPP181), EC 3.1.3.27
   H2O + Phosphatidylglycerophosphate (dioctadec-11-enoyl, n-C18:1) => Phosphatidylglycerol (dioctadec-11-enoyl, n-C18:1) + phosphate  (cytoplasm)
   Genes: WP_000357337.1 or C695_RS03745

76. Phosphatidylserine syntase (n-C18:1) (PSSA181), EC 2.7.8.8
   CDP-1,2-dioctadec-11-enoylglycerol + L-serine => CMP + H+ + phosphatidylserine (dioctadec-11-enoyl, n-C18:1)  (cytoplasm)
   Genes: WP_001122183.1 or C695_RS05505

77. anteisopentadecanoyl-glycerol-3-phosphate O-acyltransferase (G3PATAI15), EC 2.3.1.15
   fa4coa,Anteiso-C15:0 CoA Anteisopentadecanoyl-CoA + Glycerol 3-phosphate + H+ => 1-anteisopentadecanoyl-sn-glycerol 3-phosphate (12-methyl-tetradecanoyl, anteiso-C15) + CoA  (cytoplasm)
   Genes: WP_000446716.1 or (C695_RS01035 and C695_RS07775)

78. anteisopentadecanoyl-1-acylglycerol-3-phosphate O-acyltransferase (ACOAAGPATAI15), EC 2.3.1.51
   1-anteisopentadecanoyl-sn-glycerol 3-phosphate (12-methyl-tetradecanoyl, anteiso-C15) + fa4coa,Anteiso-C15:0 CoA Anteisopentadecanoyl-CoA => CoA + H+ + 1,2-dianteisopentadecanoyl-sn-glycerol 3-phosphate (12-methyl-tetradecanoyl, anteiso-C15)  (cytoplasm)
   Genes: C695_RS06940 or WP_000841286.1

79. anteisopentadecanoyl-phosphatidate cytidylyltransferase (DASYNAI15), EC 2.7.7.41
   CTP + H+ + 1,2-dianteisopentadecanoyl-sn-glycerol 3-phosphate (12-methyl-tetradecanoyl, anteiso-C15) => CDP-1,2-dianteisopentadecanoylglycerol (12-methyl-tetradecanoyl, anteiso-C15) + Diphosphate  (cytoplasm)
   Genes: WP_000656886.1 or C695_RS01110

80. anteisopentadecanoyl-CDPdiacylglycerolsn-glycerol-3-phosphate 3-phosphatidyltransferase (PGSAAI15), EC 2.7.8.5
   CDP-1,2-dianteisopentadecanoylglycerol (12-methyl-tetradecanoyl, anteiso-C15) + Glycerol 3-phosphate => CMP + H+ + Phosphatidylglycerophosphate (12-methyl-tetradecanoyl, anteiso-C15)  (cytoplasm)
   Genes: WP_001862813.1 or C695_RS05230

81. anteisopentadecanoyl-Phosphatidylglycerophosphate phosphohydrolase (PGPPAI15), EC 3.1.3.27
   H2O + Phosphatidylglycerophosphate (12-methyl-tetradecanoyl, anteiso-C15) => Phosphatidylglycerol (12-methyl-tetradecanoyl, anteiso-C15) + phosphate  (cytoplasm)
   Genes: WP_000357337.1 or C695_RS03745

82. anteisopentadecanoyl-CDPdiacylglycerol-serine O-phosphatidyltransferase (PSSAAI15), EC 2.7.8.8
   CDP-1,2-dianteisopentadecanoylglycerol (12-methyl-tetradecanoyl, anteiso-C15) + L-serine => CMP + H+ + Phosphatidylserine (12-methyl-tetradecanoyl, anteiso-C15)  (cytoplasm)
   Genes: WP_001122183.1 or C695_RS05505

83. anteisoheptadecanoyl-glycerol-3-phosphate O-acyltransferase (G3PATAI17), EC 2.3.1.15
   fa12coa,Anteiso-C17:0 CoA Anteisoheptadecanoyl-CoA + Glycerol 3-phosphate => 1-anteisoheptadecanoyl-sn-glycerol 3-phosphate (14-methyl-hexadecanoyl, anteiso-C17) + CoA  (cytoplasm)
   Genes: WP_000446716.1 or (C695_RS01035 and C695_RS07775)

84. anteisoheptadecanoyl-1-acylglycerol-3-phosphate O-acyltransferase (ACOAAGPATAI17), EC 2.3.1.51
   1-anteisoheptadecanoyl-sn-glycerol 3-phosphate (14-methyl-hexadecanoyl, anteiso-C17) + fa12coa,Anteiso-C17:0 CoA Anteisoheptadecanoyl-CoA => CoA + 1,2-dianteisoheptadecanoyl-sn-glycerol 3-phosphate (14-methyl-hexadecanoyl, anteiso-C17)  (cytoplasm)
   Genes: WP_000841286.1 or C695_RS06940

85. anteisoheptadecanoyl-phosphatidate cytidylyltransferase (DASYNAI17), EC 2.7.7.41
   CTP + H+ + 1,2-dianteisoheptadecanoyl-sn-glycerol 3-phosphate (14-methyl-hexadecanoyl, anteiso-C17) => CDP-1,2-dianteisoheptadecanoylglycerol (14-methyl-hexadecanoyl, anteiso-C17) + Diphosphate  (cytoplasm)
   Genes: WP_000656886.1 or C695_RS01110

86. anteisoheptadecanoyl-CDPdiacylglycerolsn-glycerol-3-phosphate 3-phosphatidyltransferase (PGSAAI17), EC 2.7.8.5
   CDP-1,2-dianteisoheptadecanoylglycerol (14-methyl-hexadecanoyl, anteiso-C17) + Glycerol 3-phosphate => CMP + H+ + Phosphatidylglycerophosphate (14-methyl-hexadecanoyl, anteiso-C17)  (cytoplasm)
   Genes: WP_001862813.1 or C695_RS05230

87. anteisoheptadecanoyl-Phosphatidylglycerophosphate phosphohydrolase (PGPPAI17), EC 3.1.3.27
   H2O + Phosphatidylglycerophosphate (14-methyl-hexadecanoyl, anteiso-C17) => Phosphatidylglycerol (14-methyl-hexadecanoyl, anteiso-C17) + phosphate  (cytoplasm)
   Genes: WP_000357337.1 or C695_RS03745

88. anteisoheptadecanoyl-CDPdiacylglycerol-serine O-phosphatidyltransferase (PSSAAI17), EC 2.7.8.8
   CDP-1,2-dianteisoheptadecanoylglycerol (14-methyl-hexadecanoyl, anteiso-C17) + L-serine => CMP + H+ + Phosphatidylserine (14-methyl-hexadecanoyl, anteiso-C17)  (cytoplasm)
   Genes: C695_RS05505 or WP_001122183.1

89. anteisoheptadecanoyl-phosphatidylserine decarboxylase (PSDAI17), EC 4.1.1.65
   H+ + Phosphatidylserine (14-methyl-hexadecanoyl, anteiso-C17) => CO2 + Phosphatidylethanolamine (14-methyl-hexadecanoyl, anteiso-C17)  (cytoplasm)

90. isotetradecanoyl-glycerol-3-phosphate O-acyltransferase (G3PATI14), EC 2.3.1.15
   Glycerol 3-phosphate + H+ + fa1coa,Iso-C14:0 CoA Isotetradecanoyl-CoA => 1-isotetradecanoyl-sn-glycerol 3-phosphate (12-methyl-tridecanoyl, iso-C14) + CoA  (cytoplasm)
   Genes: WP_000446716.1 or (C695_RS01035 and C695_RS07775)

91. isotetradecanoyl-1-acylglycerol-3-phosphate O-acyltransferase (ACOAAGPATI14), EC 2.3.1.51
   1-isotetradecanoyl-sn-glycerol 3-phosphate (12-methyl-tridecanoyl, iso-C14) + fa1coa,Iso-C14:0 CoA Isotetradecanoyl-CoA => CoA + H+ + 1,2-diisotetradecanoyl-sn-glycerol 3-phosphate (12-methyl-tridecanoyl, iso-C14)  (cytoplasm)
   Genes: C695_RS06940 or WP_000841286.1

92. isotetradecanoyl-phosphatidate cytidylyltransferase (DASYNI14), EC 2.7.7.41
   CTP + H+ + 1,2-diisotetradecanoyl-sn-glycerol 3-phosphate (12-methyl-tridecanoyl, iso-C14) => CDP-1,2-diisotetradecanoylglycerol (12-methyl-tridecanoyl, iso-C14) + Diphosphate  (cytoplasm)
   Genes: WP_000656886.1 or C695_RS01110

93. isotetradecanoyl-CDPdiacylglycerolsn-glycerol-3-phosphate 3-phosphatidyltransferase (PGSAI14), EC 2.7.8.5
   CDP-1,2-diisotetradecanoylglycerol (12-methyl-tridecanoyl, iso-C14) + Glycerol 3-phosphate => CMP + H+ + Phosphatidylglycerophosphate (12-methyltridecanoyl, iso-C14)  (cytoplasm)
   Genes: WP_001862813.1 or C695_RS05230

94. isotetradecanoyl-Phosphatidylglycerophosphate phosphohydrolase (PGPPI14), EC 3.1.3.27
   H2O + Phosphatidylglycerophosphate (12-methyltridecanoyl, iso-C14) => Phosphatidylglycerol (12-methyltridecanoyl, iso-C14) + phosphate  (cytoplasm)
   Genes: WP_000357337.1 or C695_RS03745

95. isotetradecanoyl-CDPdiacylglycerol-serine O-phosphatidyltransferase (PSSAI14), EC 2.7.8.8
   CDP-1,2-diisotetradecanoylglycerol (12-methyl-tridecanoyl, iso-C14) + L-serine => CMP + H+ + Phosphatidylserine (12-methyl-tridecanoyl, iso-C14)  (cytoplasm)
   Genes: C695_RS05505 or WP_001122183.1

96. isopentadecanoyl-glycerol-3-phosphate O-acyltransferase (G3PATI15), EC 2.3.1.15
   Glycerol 3-phosphate + H+ + fa3coa,Iso-C15:0 CoA Isopentadecanoyl-CoA => 1-isopentadecanoyl-sn-glycerol 3-phosphate (13-methyl-tetradecanoyl, iso-C15) + CoA  (cytoplasm)
   Genes: WP_000446716.1 or (C695_RS07775 and C695_RS01035)

97. isopentadecanoyl-1-acylglycerol-3-phosphate O-acyltransferase (ACOAAGPATI15), EC 2.3.1.51
   1-isopentadecanoyl-sn-glycerol 3-phosphate (13-methyl-tetradecanoyl, iso-C15) + fa3coa,Iso-C15:0 CoA Isopentadecanoyl-CoA => CoA + H+ + 1,2-diisopentadecanoyl-sn-glycerol 3-phosphate (13-methyl-tetradecanoyl, iso-C15)  (cytoplasm)
   Genes: WP_000841286.1 or C695_RS06940

98. isopentadecanoyl-phosphatidate cytidylyltransferase (DASYNI15), EC 2.7.7.41
   CTP + H+ + 1,2-diisopentadecanoyl-sn-glycerol 3-phosphate (13-methyl-tetradecanoyl, iso-C15) => CDP-1,2-diisopentadecanoylglycerol (13-methyl-tetradecanoyl, iso-C15) + Diphosphate  (cytoplasm)
   Genes: WP_000656886.1 or C695_RS01110

99. isopentadecanoyl-CDPdiacylglycerolsn-glycerol-3-phosphate 3-phosphatidyltransferase (PGSAI15), EC 2.7.8.5
   CDP-1,2-diisopentadecanoylglycerol (13-methyl-tetradecanoyl, iso-C15) + Glycerol 3-phosphate => CMP + H+ + Phosphatidylglycerophosphate (13-methyltetradecanoyl, iso-C15)  (cytoplasm)
   Genes: C695_RS05230 or WP_001862813.1

100. isopentadecanoyl-Phosphatidylglycerophosphate phosphohydrolase (PGPPI15), EC 3.1.3.27
   H2O + Phosphatidylglycerophosphate (13-methyltetradecanoyl, iso-C15) => Phosphatidylglycerol (13-methyltetradecanoyl, iso-C15) + phosphate  (cytoplasm)
   Genes: C695_RS03745 or WP_000357337.1

101. isopentadecanoyl-CDPdiacylglycerol-serine O-phosphatidyltransferase (PSSAI15), EC 2.7.8.8
   CDP-1,2-diisopentadecanoylglycerol (13-methyl-tetradecanoyl, iso-C15) + L-serine => CMP + H+ + Phosphatidylserine (13-methyl-tetradecanoyl, iso-C15)  (cytoplasm)
   Genes: WP_001122183.1 or C695_RS05505

102. isohexadecanoyl-glycerol-3-phosphate O-acyltransferase (G3PATI16), EC 2.3.1.15
   Glycerol 3-phosphate + H+ + fa6coa,Iso-C16:0 CoA Isohexadecanoyl-CoA => 1-isohexadecanoyl-sn-glycerol 3-phosphate (14-methyl-pentadecanoyl, iso-C16) + CoA  (cytoplasm)
   Genes: WP_000446716.1 or (C695_RS07775 and C695_RS01035)

103. isohexadecanoyl-1-acylglycerol-3-phosphate O-acyltransferase (ACOAAGPATI16), EC 2.3.1.51
   1-isohexadecanoyl-sn-glycerol 3-phosphate (14-methyl-pentadecanoyl, iso-C16) + fa6coa,Iso-C16:0 CoA Isohexadecanoyl-CoA => CoA + H+ + 1,2-diisohexadecanoyl-sn-glycerol 3-phosphate (14-methyl-pentadecanoyl, iso-C16)  (cytoplasm)
   Genes: C695_RS06940 or WP_000841286.1

104. isohexadecanoyl-phosphatidate cytidylyltransferase (DASYNI16), EC 2.7.7.41
   CTP + H+ + 1,2-diisohexadecanoyl-sn-glycerol 3-phosphate (14-methyl-pentadecanoyl, iso-C16) => CDP-1,2-diisohexadecanoylglycerol (14-methyl-pentadecanoyl, iso-C16) + Diphosphate  (cytoplasm)
   Genes: WP_000656886.1 or C695_RS01110

105. isohexadecanoyl-CDPdiacylglycerolsn-glycerol-3-phosphate 3-phosphatidyltransferase (PGSAI16), EC 2.7.8.5
   CDP-1,2-diisohexadecanoylglycerol (14-methyl-pentadecanoyl, iso-C16) + Glycerol 3-phosphate => CMP + H+ + Phosphatidylglycerophosphate (14-methylpentadecanoyl, iso-C16)  (cytoplasm)
   Genes: WP_001862813.1 or C695_RS05230

106. isohexadecanoyl-Phosphatidylglycerophosphate phosphohydrolase (PGPPI16), EC 3.1.3.27
   H2O + Phosphatidylglycerophosphate (14-methylpentadecanoyl, iso-C16) => Phosphatidylglycerol (14-methylpentadecanoyl, iso-C16) + phosphate  (cytoplasm)
   Genes: WP_000357337.1 or C695_RS03745

107. isohexadecanoyl-CDPdiacylglycerol-serine O-phosphatidyltransferase (PSSAI16), EC 2.7.8.8
   CDP-1,2-diisohexadecanoylglycerol (14-methyl-pentadecanoyl, iso-C16) + L-serine => CMP + H+ + Phosphatidylserine (14-methyl-pentadecanoyl, iso-C16)  (cytoplasm)
   Genes: WP_001122183.1 or C695_RS05505

108. isoheptadecanoyl-glycerol-3-phosphate O-acyltransferase (G3PATI17), EC 2.3.1.15
   Glycerol 3-phosphate + fa11coa, Iso-C17:0 CoA Isoheptadecanoyl-CoA => 1-isoheptadecanoyl-sn-glycerol 3-phosphate (15-methyl-hexadecanoyl, iso-C17) + CoA  (cytoplasm)
   Genes: WP_000446716.1 or (C695_RS01035 and C695_RS07775)

109. isoheptadecanoyl-1-acylglycerol-3-phosphate O-acyltransferase (ACOAAGPATI17), EC 2.3.1.51
   1-isoheptadecanoyl-sn-glycerol 3-phosphate (15-methyl-hexadecanoyl, iso-C17) + fa11coa, Iso-C17:0 CoA Isoheptadecanoyl-CoA => CoA + 1,2-diisoheptadecanoyl-sn-glycerol 3-phosphate (15-methyl-hexadecanoyl, iso-C17)  (cytoplasm)
   Genes: WP_000841286.1 or C695_RS06940

110. isoheptadecanoyl-phosphatidate cytidylyltransferase (DASYNI17), EC 2.7.7.41
   CTP + H+ + 1,2-diisoheptadecanoyl-sn-glycerol 3-phosphate (15-methyl-hexadecanoyl, iso-C17) => CDP-1,2-diisoheptadecanoylglycerol (15-methyl-hexadecanoyl, iso-C17) + Diphosphate  (cytoplasm)
   Genes: C695_RS01110 or WP_000656886.1

111. isoheptadecanoyl-CDPdiacylglycerolsn-glycerol-3-phosphate 3-phosphatidyltransferase (PGSAI17), EC 2.7.8.5
   CDP-1,2-diisoheptadecanoylglycerol (15-methyl-hexadecanoyl, iso-C17) + Glycerol 3-phosphate => CMP + H+ + Phosphatidylglycerophosphate (15-methyl-hexadecanoyl, iso-C17)  (cytoplasm)
   Genes: WP_001862813.1 or C695_RS05230

112. isoheptadecanoyl-Phosphatidylglycerophosphate phosphohydrolase (PGPPI17), EC 3.1.3.27
   H2O + Phosphatidylglycerophosphate (15-methyl-hexadecanoyl, iso-C17) => Phosphatidylglycerol (15-methyl-hexadecanoyl, iso-C17) + phosphate  (cytoplasm)
   Genes: C695_RS03745 or WP_000357337.1

113. isoheptadecanoyl-CDPdiacylglycerol-serine O-phosphatidyltransferase (PSSAI17), EC 2.7.8.8
   CDP-1,2-diisoheptadecanoylglycerol (15-methyl-hexadecanoyl, iso-C17) + L-serine => CMP + H+ + Phosphatidylserine (15-methyl-hexadecanoyl, iso-C17)  (cytoplasm)
   Genes: WP_001122183.1 or C695_RS05505

114. isoheptadecanoyl-phosphatidylserine decarboxylase (PSDI17), EC 4.1.1.65
   H+ + Phosphatidylserine (15-methyl-hexadecanoyl, iso-C17) => CO2 + Phosphatidylethanolamine (15-methyl-hexadecanoyl, iso-C17)  (cytoplasm)

115. Glycerol-3-Phosphate Dehydrogenase (NAD) (G3PD1), EC 1.1.1.94
   Glycerol 3-phosphate + NAD+ <=> Dihydroxyacetone phosphate + H+ + NADH  (cytoplasm)
   Genes: C695_RS04920 or C695_RS04920

116. glycerol-3-phosphate dehydrogenase (NADP) (G3PD2), EC 1.1.1.94
   Glycerol 3-phosphate + NADP+ => Dihydroxyacetone phosphate + H+ + NADPH  (cytoplasm)
   Genes: C695_RS04920 or C695_RS04920

117. glycerol-3-phosphate dehydrogenase (ubiquinone-8) (G3PD5), EC 1.1.99.5
   Glycerol 3-phosphate + Ubiquinone-8 => Dihydroxyacetone phosphate + Ubiquinol-8  (cytoplasm)
   Genes: WP_001004848.1

118. glycerol 3 phosphate dehydrogenase FAD irreversible (G3PD8i)
   FAD + Glycerol 3-phosphate => Dihydroxyacetone phosphate + FADH2  (cytoplasm)
   Genes: WP_001004848.1

119. Phosphatidylserine syntase (n-C14:0) (PSSA140), EC 2.7.8.8
   CDP-1,2-ditetradecanoylglycerol + L-serine => CMP + H+ + phosphatidylserine (ditetradecanoyl, n-C14:0)  (cytoplasm)
   Genes: C695_RS05505 or WP_001122183.1

120. N-Acyl-L-amino-acid amidohydrolase (ALAAH)
   N-Acyl-L-amino acid + H2O <=> R total + H+ + L-2-Amino acid  (cytoplasm)
   Genes: WP_000339189.1

121. 6-carboxyhexanoate-CoA ligase (CHCOAL), EC 6.2.1.14
   ATP + CoA + Pimelate => AMP + Pimeloyl-CoA + Diphosphate  (cytoplasm)

122. Choline dehydrogenase (NADP) (CHOLDH)
   Choline + NADP+ <=> betaine aldehyde + H+ + NADPH  (cytoplasm)
   Genes: C695_RS05670

123. diacylglycerol kinase (n-C12:0) (DAGK120), EC 2.7.1.107
   1,2-Diacyl-sn-glycerol (didodecanoyl, n-C12:0) + ATP => ADP + H+ + 1,2-didodecanoyl-sn-glycerol 3-phosphate  (cytoplasm)
   Genes: C695_RS03575 or WP_001279026.1

124. diacylglycerol kinase (n-C14:0) (DAGK140), EC 2.7.1.107
   1,2-Diacyl-sn-glycerol (ditetradecanoyl, n-C14:0) + ATP => ADP + H+ + 1,2-ditetradecanoyl-sn-glycerol 3-phosphate  (cytoplasm)
   Genes: WP_001279026.1 or C695_RS03575

125. diacylglycerol kinase (n-C14:1) (DAGK141), EC 2.7.1.107
   1,2-Diacyl-sn-glycerol (ditetradec-7-enoyl, n-C14:1) + ATP => ADP + H+ + 1,2-ditetradec-7-enoyl-sn-glycerol 3-phosphate  (cytoplasm)
   Genes: C695_RS03575 or WP_001279026.1

126. diacylglycerol kinase (n-C16:0) (DAGK160), EC 2.7.1.107
   1,2-Diacyl-sn-glycerol (dihexadecanoyl, n-C16:0) + ATP => ADP + H+ + 1,2-dihexadecanoyl-sn-glycerol 3-phosphate  (cytoplasm)
   Genes: C695_RS03575 or WP_001279026.1

127. diacylglycerol kinase (n-C16:1) (DAGK161), EC 2.7.1.107
   1,2-Diacyl-sn-glycerol (dihexadec-9-enoyl, n-C16:1) + ATP => ADP + H+ + 1,2-dihexadec-9-enoyl-sn-glycerol 3-phosphate  (cytoplasm)
   Genes: WP_001279026.1 or C695_RS03575

128. diacylglycerol kinase (n-C18:0) (DAGK180), EC 2.7.1.107
   1,2-Diacyl-sn-glycerol (dioctadecanoyl, n-C18:0) + ATP => ADP + H+ + 1,2-dioctadecanoyl-sn-glycerol 3-phosphate  (cytoplasm)
   Genes: WP_001279026.1 or C695_RS03575

129. diacylglycerol kinase (n-C18:1) (DAGK181), EC 2.7.1.107
   1,2-Diacyl-sn-glycerol (dioctadec-11-enoyl, n-C18:1) + ATP => ADP + H+ + 1,2-dioctadec-11-enoyl-sn-glycerol 3-phosphate  (cytoplasm)
   Genes: C695_RS03575 or WP_001279026.1

130. Ethanolamine-Phosphate Cytidylyltransferase (EPCTX), EC 2.7.7.14
   (2-Aminoethyl)phosphonate + CTP + H+ => CMP-2-aminoethylphosphonate + Diphosphate  (cytoplasm)
   Genes: C695_RS06885

131. Phosphatidylcholine:Sterol O-Acyltransferase (HMR_0634), EC 2.3.1.43
   cholesterol + Phosphatidylcholine => lysophosphatidylcholine + cholesterol ester  (cytoplasm)
   Genes: WP_000491853.1 or C695_RS03090

132. Lysolecithin 2,3-acylmutase (LPCHOL23AM)
   2-Acyl-Sn-Glycero-3-Phosphocholine <=> lysophosphatidylcholine  (cytoplasm)
   Genes: WP_000688400.1 or C695_RS00400 or C695_RS06575

133. anteisoheptadecanoyl-Diacylglycerol kinase (IAHDGK), EC 2.7.1.107
   1,2-Dianteisoheptadecanoyl-sn-glycerol + ATP => ADP + H+ + 1,2-dianteisoheptadecanoyl-sn-glycerol 3-phosphate (14-methyl-hexadecanoyl, anteiso-C17)  (cytoplasm)
   Genes: WP_001279026.1 or C695_RS03575

134. anteisopentadecanoyl-Diacylglycerol kinase (IAPDGK), EC 2.7.1.107
   1,2-Dianteisopentadecanoyl-sn-glycerol + ATP => ADP + H+ + 1,2-dianteisopentadecanoyl-sn-glycerol 3-phosphate (12-methyl-tetradecanoyl, anteiso-C15)  (cytoplasm)
   Genes: WP_001279026.1 or C695_RS03575

135. isoheptadecanoyl-Diacylglycerol kinase (IHDGK), EC 2.7.1.107
   1,2-Diisoheptadecanoyl-sn-glycerol + ATP => ADP + H+ + 1,2-diisoheptadecanoyl-sn-glycerol 3-phosphate (15-methyl-hexadecanoyl, iso-C17)  (cytoplasm)
   Genes: C695_RS03575 or WP_001279026.1

136. isohexadecanoyl-Diacylglycerol kinase (IHXDGK), EC 2.7.1.107
   1,2-Diisohexadecanoyl-sn-glycerol + ATP => ADP + H+ + 1,2-diisohexadecanoyl-sn-glycerol 3-phosphate (14-methyl-pentadecanoyl, iso-C16)  (cytoplasm)
   Genes: C695_RS03575 or WP_001279026.1

137. isopentadecanoyl-Diacylglycerol kinase (IPDGK), EC 2.7.1.107
   1,2-Diisopentadecanoyl-sn-glycerol + ATP => ADP + H+ + 1,2-diisopentadecanoyl-sn-glycerol 3-phosphate (13-methyl-tetradecanoyl, iso-C15)  (cytoplasm)
   Genes: C695_RS03575 or WP_001279026.1

138. isotetradecanoyl-Diacylglycerol kinase (ITDGK), EC 2.7.1.107
   1,2-Diisotetradecanoyl-sn-glycerol + ATP => ADP + H+ + 1,2-diisotetradecanoyl-sn-glycerol 3-phosphate (12-methyl-tridecanoyl, iso-C14)  (cytoplasm)
   Genes: C695_RS03575 or WP_001279026.1

139. CTP:N-methylethanolamine-phosphate cytidylyltransferase (MEAPCT)
   N-methylethanolaminium phosphate(1-) + CTP + H+ <=> CDP-N-methylethanolamine + Diphosphate  (cytoplasm)
   Genes: C695_RS05245

140. Phosphoethanolamine Cytidyltransferase (PETHCT), EC 2.7.7.14
   CTP + O-phosphonatoethanaminium(1-) + H+ => CDP-ethanolamine(1-) + Diphosphate  (cytoplasm)
   Genes: C695_RS06885

141. Alkyl Acylglycerol Phosphoethanolamine Transferase (AGLPET)
   1-alkyl 2-acylglycerol + CDP-ethanolamine(1-) + H+ => 1-alkyl 2-acylglycerol 3-phosphoethanolamine + CMP + H2O  (cytoplasm)
   Genes: WP_000967129.1 or C695_RS02555